Fatty acid synthesis in Bacteroides cellulosilyticus DSM 14838 (part 1 of 2)
Subsystem of AGORA2 Bacteroides cellulosilyticus DSM 14838, a genome-scale metabolic model of Bacteroides cellulosilyticus DSM 14838, version 2.01. It holds 115 reactions and 22 genes.

1. 2-methylpropionyl-ACPmalonyl-[acyl-carrier-protein] C-acyltransferase (decarboxylating) (3OAS2M3), EC 2.3.1.41
   2-methylpropionyl-ACP,isobutyryl-ACP + proton + Malonyl-[acyl-carrier protein] => 4-methyl-3-oxo-pentanoyl-ACP + acyl carrier protein + Carbon dioxide  (cytosol)
   Genes: (537012.5.peg.1324 and 537012.5.peg.3561) or (537012.5.peg.1324 and 537012.5.peg.3885) or (537012.5.peg.1324 and 537012.5.peg.560) or (537012.5.peg.2640 and 537012.5.peg.2642 and 537012.5.peg.3561 and 537012.5.peg.3885 and 537012.5.peg.560) or (537012.5.peg.2640 and 537012.5.peg.3561) or (537012.5.peg.2640 and 537012.5.peg.3885)

2. 4-methyl-3-oxo-pentanoyl-ACPNADP+ oxidoreductase (3OAR4M5), EC 1.1.1.100
   4-methyl-3-oxo-pentanoyl-ACP + proton + Nicotinamide adenine dinucleotide phosphate - reduced <=> 4-methyl-3-hydroxy-pentanoyl-ACP + Nicotinamide adenine dinucleotide phosphate  (cytosol)
   Genes: 537012.5.peg.2321 or 537012.5.peg.2639 or 537012.5.peg.2649 or (537012.5.peg.3882 and 537012.5.peg.436) or 537012.5.peg.67

3. 4-methyl-3-hydroxy-pentanoyl-ACP hydro-lyase (3HAD4M5), EC 4.2.1.59
   4-methyl-3-hydroxy-pentanoyl-ACP => 4-methyl-trans-pent-2-enoyl-ACP + Water  (cytosol)
   Genes: 537012.5.peg.2868

4. 4-methyl-trans-pent-2-enoyl-ACPNAD+ oxidoreductase (A-specific) (EAR4M5x), EC 1.3.1.9
   4-methyl-trans-pent-2-enoyl-ACP + proton + Nicotinamide adenine dinucleotide - reduced => 4-methyl-pentanoyl-ACP + Nicotinamide adenine dinucleotide  (cytosol)
   Genes: 537012.5.peg.2820

5. 4-methyl-pentanoyl-ACPmalonyl-[acyl-carrier-protein] C-acyltransferase (decarboxylating) (3OAS4M5), EC 2.3.1.41
   4-methyl-pentanoyl-ACP + proton + Malonyl-[acyl-carrier protein] => 6-methyl-3-oxo-heptanoyl-ACP + acyl carrier protein + Carbon dioxide  (cytosol)
   Genes: (537012.5.peg.1324 and 537012.5.peg.3561) or (537012.5.peg.1324 and 537012.5.peg.3885) or (537012.5.peg.1324 and 537012.5.peg.560) or (537012.5.peg.2640 and 537012.5.peg.2642 and 537012.5.peg.3561 and 537012.5.peg.3885 and 537012.5.peg.560) or (537012.5.peg.2640 and 537012.5.peg.3561) or (537012.5.peg.2640 and 537012.5.peg.3885)

6. 6-methyl-3-oxo-heptanoyl-ACPNADP+ oxidoreductase (3OAR6M7), EC 1.1.1.100
   6-methyl-3-oxo-heptanoyl-ACP + proton + Nicotinamide adenine dinucleotide phosphate - reduced <=> 6-methyl-3-hydroxy-heptanoyl-ACP + Nicotinamide adenine dinucleotide phosphate  (cytosol)
   Genes: 537012.5.peg.2321 or 537012.5.peg.2639 or 537012.5.peg.2649 or (537012.5.peg.3882 and 537012.5.peg.436) or 537012.5.peg.67

7. 6-methyl-3-hydroxy-heptanoyl-ACP hydro-lyase (3HAD6M7), EC 4.2.1.59
   6-methyl-3-hydroxy-heptanoyl-ACP => 6-methyl-trans-hept-2-enoyl-ACP + Water  (cytosol)
   Genes: 537012.5.peg.2868

8. 6-methyl-trans-hept-2-enoyl-ACPNAD+ oxidoreductase (A-specific) (EAR6M7x), EC 1.3.1.9
   6-methyl-trans-hept-2-enoyl-ACP + proton + Nicotinamide adenine dinucleotide - reduced => 6-methyl-heptanoyl-ACP + Nicotinamide adenine dinucleotide  (cytosol)
   Genes: 537012.5.peg.2820

9. 6-methyl-heptanoyl-ACPmalonyl-[acyl-carrier-protein] C-acyltransferase (decarboxylating) (3OAS6M7), EC 2.3.1.41
   6-methyl-heptanoyl-ACP + proton + Malonyl-[acyl-carrier protein] => 8-methyl-3-oxo-nonanoyl-ACP + acyl carrier protein + Carbon dioxide  (cytosol)
   Genes: (537012.5.peg.1324 and 537012.5.peg.3561) or (537012.5.peg.1324 and 537012.5.peg.3885) or (537012.5.peg.1324 and 537012.5.peg.560) or (537012.5.peg.2640 and 537012.5.peg.2642 and 537012.5.peg.3561 and 537012.5.peg.3885 and 537012.5.peg.560) or (537012.5.peg.2640 and 537012.5.peg.3561) or (537012.5.peg.2640 and 537012.5.peg.3885)

10. 8-methyl-3-oxo-nonanoyl-ACPNADP+ oxidoreductase (3OAR8M9), EC 1.1.1.100
   8-methyl-3-oxo-nonanoyl-ACP + proton + Nicotinamide adenine dinucleotide phosphate - reduced <=> 8-methyl-3-hydroxy-nonanoyl-ACP + Nicotinamide adenine dinucleotide phosphate  (cytosol)
   Genes: 537012.5.peg.2321 or 537012.5.peg.2639 or 537012.5.peg.2649 or (537012.5.peg.3882 and 537012.5.peg.436) or 537012.5.peg.67

11. 8-methyl-3-hydroxy-nonanoyl-ACP hydro-lyase (3HAD8M9), EC 4.2.1.59
   8-methyl-3-hydroxy-nonanoyl-ACP => 8-methyl-trans-non-2-enoyl-ACP + Water  (cytosol)
   Genes: 537012.5.peg.2868

12. 8-methyl-trans-non-2-enoyl-ACPNAD+ oxidoreductase (A-specific) (EAR8M9x), EC 1.3.1.9
   8-methyl-trans-non-2-enoyl-ACP + proton + Nicotinamide adenine dinucleotide - reduced => 8-methyl-nonanoyl-ACP + Nicotinamide adenine dinucleotide  (cytosol)
   Genes: 537012.5.peg.2820

13. 8-methyl-nonanoyl-ACPmalonyl-[acyl-carrier-protein] C-acyltransferase (decarboxylating) (3OAS8M9), EC 2.3.1.41
   8-methyl-nonanoyl-ACP + proton + Malonyl-[acyl-carrier protein] => 10-methyl-3-oxo-undecanoyl-ACP + acyl carrier protein + Carbon dioxide  (cytosol)
   Genes: (537012.5.peg.1324 and 537012.5.peg.3561) or (537012.5.peg.1324 and 537012.5.peg.3885) or (537012.5.peg.1324 and 537012.5.peg.560) or (537012.5.peg.2640 and 537012.5.peg.2642 and 537012.5.peg.3561 and 537012.5.peg.3885 and 537012.5.peg.560) or (537012.5.peg.2640 and 537012.5.peg.3561) or (537012.5.peg.2640 and 537012.5.peg.3885)

14. 10-methyl-3-oxo-undecanoyl-ACPNADP+ oxidoreductase (3OAR10M11), EC 1.1.1.100
   10-methyl-3-oxo-undecanoyl-ACP + proton + Nicotinamide adenine dinucleotide phosphate - reduced <=> 10-methyl-3-hydroxy-undecanoyl-ACP + Nicotinamide adenine dinucleotide phosphate  (cytosol)
   Genes: 537012.5.peg.2321 or 537012.5.peg.2639 or 537012.5.peg.2649 or (537012.5.peg.3882 and 537012.5.peg.436) or 537012.5.peg.67

15. 10-methyl-3-hydroxy-undecanoyl-ACP hydro-lyase (3HAD10M11), EC 4.2.1.59
   10-methyl-3-hydroxy-undecanoyl-ACP => 10-methyl-trans-undec-2-enoyl-ACP + Water  (cytosol)
   Genes: 537012.5.peg.2868

16. 10-methyl-trans-undec-2-enoyl-ACPNAD+ oxidoreductase (A-specific) (EAR10M11x), EC 1.3.1.9
   10-methyl-trans-undec-2-enoyl-ACP + proton + Nicotinamide adenine dinucleotide - reduced => 10-methyl-undecanoyl-ACP + Nicotinamide adenine dinucleotide  (cytosol)
   Genes: 537012.5.peg.2820

17. 10-methyl-undecanoyl-ACPmalonyl-[acyl-carrier-protein] C-acyltransferase (decarboxylating) (3OAS10M11), EC 2.3.1.41
   10-methyl-undecanoyl-ACP + proton + Malonyl-[acyl-carrier protein] => 12-methyl-3-oxo-tridecanoyl-ACP + acyl carrier protein + Carbon dioxide  (cytosol)
   Genes: (537012.5.peg.1324 and 537012.5.peg.3561) or (537012.5.peg.1324 and 537012.5.peg.3885) or (537012.5.peg.1324 and 537012.5.peg.560) or (537012.5.peg.2640 and 537012.5.peg.2642 and 537012.5.peg.3561 and 537012.5.peg.3885 and 537012.5.peg.560) or (537012.5.peg.2640 and 537012.5.peg.3561) or (537012.5.peg.2640 and 537012.5.peg.3885)

18. 12-methyl-3-oxo-tridecanoyl-ACPNADP+ oxidoreductase (3OAR12M13), EC 1.1.1.100
   12-methyl-3-oxo-tridecanoyl-ACP + proton + Nicotinamide adenine dinucleotide phosphate - reduced <=> 12-methyl-3-hydroxy-tridecanoyl-ACP + Nicotinamide adenine dinucleotide phosphate  (cytosol)
   Genes: 537012.5.peg.2321 or 537012.5.peg.2639 or 537012.5.peg.2649 or (537012.5.peg.3882 and 537012.5.peg.436) or 537012.5.peg.67

19. 12-methyl-3-hydroxy-tridecanoyl-ACP hydro-lyase (3HAD12M13), EC 4.2.1.59
   12-methyl-3-hydroxy-tridecanoyl-ACP => 12-methyl-trans-tridec-2-enoyl-ACP + Water  (cytosol)
   Genes: 537012.5.peg.2868

20. 12-methyl-trans-tridec-2-enoyl-ACPNAD+ oxidoreductase (A-specific) (EAR12M13x), EC 1.3.1.9
   12-methyl-trans-tridec-2-enoyl-ACP + proton + Nicotinamide adenine dinucleotide - reduced => 12-methyl-tridecanoyl-ACP + Nicotinamide adenine dinucleotide  (cytosol)
   Genes: 537012.5.peg.2820

21. 12-methyl-tridecanoyl-ACPmalonyl-[acyl-carrier-protein] C-acyltransferase (decarboxylating) (3OAS12M13), EC 2.3.1.41
   12-methyl-tridecanoyl-ACP + proton + Malonyl-[acyl-carrier protein] => 14-methyl-3-oxo-pentadecanoyl-ACP + acyl carrier protein + Carbon dioxide  (cytosol)
   Genes: (537012.5.peg.1324 and 537012.5.peg.3561) or (537012.5.peg.1324 and 537012.5.peg.3885) or (537012.5.peg.1324 and 537012.5.peg.560) or (537012.5.peg.2640 and 537012.5.peg.2642 and 537012.5.peg.3561 and 537012.5.peg.3885 and 537012.5.peg.560) or (537012.5.peg.2640 and 537012.5.peg.3561) or (537012.5.peg.2640 and 537012.5.peg.3885)

22. 14-methyl-3-oxo-pentadecanoyl-ACPNADP+ oxidoreductase (3OAR14M15), EC 1.1.1.100
   14-methyl-3-oxo-pentadecanoyl-ACP + proton + Nicotinamide adenine dinucleotide phosphate - reduced <=> 14-methyl-3-hydroxy-pentadecanoyl-ACP + Nicotinamide adenine dinucleotide phosphate  (cytosol)
   Genes: 537012.5.peg.2321 or 537012.5.peg.2639 or 537012.5.peg.2649 or (537012.5.peg.3882 and 537012.5.peg.436) or 537012.5.peg.67

23. 14-methyl-3-hydroxy-pentadecanoyl-ACP hydro-lyase (3HAD14M15), EC 4.2.1.59
   14-methyl-3-hydroxy-pentadecanoyl-ACP => 14-methyl-trans-pentadec-2-enoyl-ACP + Water  (cytosol)
   Genes: 537012.5.peg.2868

24. 14-methyl-trans-pentadec-2-enoyl-ACPNAD+ oxidoreductase (A-specific) (EAR14M15x), EC 1.3.1.9
   14-methyl-trans-pentadec-2-enoyl-ACP + proton + Nicotinamide adenine dinucleotide - reduced => 14-methyl-pentadecanoyl-ACP + Nicotinamide adenine dinucleotide  (cytosol)
   Genes: 537012.5.peg.2820

25. 3-methylbutanoyl-ACPmalonyl-[acyl-carrier-protein] C-acyltransferase (decarboxylating) (3OAS3M4), EC 2.3.1.41
   3-methylbutanoyl-ACP,isovaleryl-ACP + proton + Malonyl-[acyl-carrier protein] => 5-methyl-3-oxo-hexanoyl-ACP + acyl carrier protein + Carbon dioxide  (cytosol)
   Genes: (537012.5.peg.1324 and 537012.5.peg.3561) or (537012.5.peg.1324 and 537012.5.peg.3885) or (537012.5.peg.1324 and 537012.5.peg.560) or (537012.5.peg.2640 and 537012.5.peg.2642 and 537012.5.peg.3561 and 537012.5.peg.3885 and 537012.5.peg.560) or (537012.5.peg.2640 and 537012.5.peg.3561) or (537012.5.peg.2640 and 537012.5.peg.3885)

26. 5-methyl-3-oxo-hexanoyl-ACPNADP+ oxidoreductase (3OAR5M6), EC 1.1.1.100
   5-methyl-3-oxo-hexanoyl-ACP + proton + Nicotinamide adenine dinucleotide phosphate - reduced <=> 5-methyl-3-hydroxy-hexanoyl-ACP + Nicotinamide adenine dinucleotide phosphate  (cytosol)
   Genes: 537012.5.peg.2321 or 537012.5.peg.2639 or 537012.5.peg.2649 or (537012.5.peg.3882 and 537012.5.peg.436) or 537012.5.peg.67

27. 5-methyl-3-hydroxy-hexanoyl-ACP hydro-lyase (3HAD5M6), EC 4.2.1.59
   5-methyl-3-hydroxy-hexanoyl-ACP => 5-methyl-trans-hex-2-enoyl-ACP + Water  (cytosol)
   Genes: 537012.5.peg.2868

28. 5-methyl-trans-hex-2-enoyl-ACPNAD+ oxidoreductase (A-specific) (EAR5M6x), EC 1.3.1.9
   5-methyl-trans-hex-2-enoyl-ACP + proton + Nicotinamide adenine dinucleotide - reduced => 5-methyl-hexanoyl-ACP + Nicotinamide adenine dinucleotide  (cytosol)
   Genes: 537012.5.peg.2820

29. 5-methyl-hexanoyl-ACPmalonyl-[acyl-carrier-protein] C-acyltransferase (decarboxylating) (3OAS5M6), EC 2.3.1.41
   5-methyl-hexanoyl-ACP + proton + Malonyl-[acyl-carrier protein] => 7-methyl-3-oxo-octanoyl-ACP + acyl carrier protein + Carbon dioxide  (cytosol)
   Genes: (537012.5.peg.1324 and 537012.5.peg.3561) or (537012.5.peg.1324 and 537012.5.peg.3885) or (537012.5.peg.1324 and 537012.5.peg.560) or (537012.5.peg.2640 and 537012.5.peg.2642 and 537012.5.peg.3561 and 537012.5.peg.3885 and 537012.5.peg.560) or (537012.5.peg.2640 and 537012.5.peg.3561) or (537012.5.peg.2640 and 537012.5.peg.3885)

30. 7-methyl-3-oxo-octanoyl-ACPNADP+ oxidoreductase (3OAR7M8), EC 1.1.1.100
   7-methyl-3-oxo-octanoyl-ACP + proton + Nicotinamide adenine dinucleotide phosphate - reduced <=> 7-methyl-3-hydroxy-octanoyl-ACP + Nicotinamide adenine dinucleotide phosphate  (cytosol)
   Genes: 537012.5.peg.2321 or 537012.5.peg.2639 or 537012.5.peg.2649 or (537012.5.peg.3882 and 537012.5.peg.436) or 537012.5.peg.67

31. 7-methyl-3-hydroxy-octanoyl-ACP hydro-lyase (3HAD7M8), EC 4.2.1.59
   7-methyl-3-hydroxy-octanoyl-ACP => 7-methyl-trans-oct-2-enoyl-ACP + Water  (cytosol)
   Genes: 537012.5.peg.2868

32. 7-methyl-trans-oct-2-enoyl-ACPNAD+ oxidoreductase (A-specific) (EAR7M8x), EC 1.3.1.9
   7-methyl-trans-oct-2-enoyl-ACP + proton + Nicotinamide adenine dinucleotide - reduced => 7-methyl-octanoyl-ACP + Nicotinamide adenine dinucleotide  (cytosol)
   Genes: 537012.5.peg.2820

33. 7-methyl-octanoyl-ACPmalonyl-[acyl-carrier-protein] C-acyltransferase (decarboxylating) (3OAS7M8), EC 2.3.1.41
   7-methyl-octanoyl-ACP + proton + Malonyl-[acyl-carrier protein] => 9-methyl-3-oxo-decanoyl-ACP + acyl carrier protein + Carbon dioxide  (cytosol)
   Genes: (537012.5.peg.1324 and 537012.5.peg.3561) or (537012.5.peg.1324 and 537012.5.peg.3885) or (537012.5.peg.1324 and 537012.5.peg.560) or (537012.5.peg.2640 and 537012.5.peg.2642 and 537012.5.peg.3561 and 537012.5.peg.3885 and 537012.5.peg.560) or (537012.5.peg.2640 and 537012.5.peg.3561) or (537012.5.peg.2640 and 537012.5.peg.3885)

34. 9-methyl-3-oxo-decanoyl-ACPNADP+ oxidoreductase (3OAR9M10), EC 1.1.1.100
   9-methyl-3-oxo-decanoyl-ACP + proton + Nicotinamide adenine dinucleotide phosphate - reduced <=> 9-methyl-3-hydroxy-decanoyl-ACP + Nicotinamide adenine dinucleotide phosphate  (cytosol)
   Genes: 537012.5.peg.2321 or 537012.5.peg.2639 or 537012.5.peg.2649 or (537012.5.peg.3882 and 537012.5.peg.436) or 537012.5.peg.67

35. 9-methyl-3-hydroxy-decanoyl-ACP hydro-lyase (3HAD9M10), EC 4.2.1.59
   9-methyl-3-hydroxy-decanoyl-ACP => 9-methyl-trans-dec-2-enoyl-ACP + Water  (cytosol)
   Genes: 537012.5.peg.2868

36. 9-methyl-trans-dec-2-enoyl-ACPNAD+ oxidoreductase (A-specific) (EAR9M10x), EC 1.3.1.9
   9-methyl-trans-dec-2-enoyl-ACP + proton + Nicotinamide adenine dinucleotide - reduced => 9-methyl-decanoyl-ACP + Nicotinamide adenine dinucleotide  (cytosol)
   Genes: 537012.5.peg.2820

37. 9-methyl-decanoyl-ACPmalonyl-[acyl-carrier-protein] C-acyltransferase (decarboxylating) (3OAS9M10), EC 2.3.1.41
   9-methyl-decanoyl-ACP + proton + Malonyl-[acyl-carrier protein] => 11-methyl-3-oxo-dodecanoyl-ACP + acyl carrier protein + Carbon dioxide  (cytosol)
   Genes: (537012.5.peg.1324 and 537012.5.peg.3561) or (537012.5.peg.1324 and 537012.5.peg.3885) or (537012.5.peg.1324 and 537012.5.peg.560) or (537012.5.peg.2640 and 537012.5.peg.2642 and 537012.5.peg.3561 and 537012.5.peg.3885 and 537012.5.peg.560) or (537012.5.peg.2640 and 537012.5.peg.3561) or (537012.5.peg.2640 and 537012.5.peg.3885)

38. 11-methyl-3-oxo-dodecanoyl-ACPNADP+ oxidoreductase (3OAR11M12), EC 1.1.1.100
   11-methyl-3-oxo-dodecanoyl-ACP + proton + Nicotinamide adenine dinucleotide phosphate - reduced <=> 11-methyl-3-hydroxy-dodecanoyl-ACP + Nicotinamide adenine dinucleotide phosphate  (cytosol)
   Genes: 537012.5.peg.2321 or 537012.5.peg.2639 or 537012.5.peg.2649 or (537012.5.peg.3882 and 537012.5.peg.436) or 537012.5.peg.67

39. 11-methyl-3-hydroxy-dodecanoyl-ACP hydro-lyase (3HAD11M12), EC 4.2.1.59
   11-methyl-3-hydroxy-dodecanoyl-ACP => 11-methyl-trans-dodec-2-enoyl-ACP + Water  (cytosol)
   Genes: 537012.5.peg.2868

40. 11-methyl-trans-dodec-2-enoyl-ACPNAD+ oxidoreductase (A-specific) (EAR11M12x), EC 1.3.1.9
   11-methyl-trans-dodec-2-enoyl-ACP + proton + Nicotinamide adenine dinucleotide - reduced => 11-methyl-dodecanoyl-ACP + Nicotinamide adenine dinucleotide  (cytosol)
   Genes: 537012.5.peg.2820

41. 11-methyl-dodecanoyl-ACPmalonyl-[acyl-carrier-protein] C-acyltransferase (decarboxylating) (3OAS11M12), EC 2.3.1.41
   11-methyl-dodecanoyl-ACP + proton + Malonyl-[acyl-carrier protein] => 13-methyl-3-oxo-tetra-decanoyl-ACP + acyl carrier protein + Carbon dioxide  (cytosol)
   Genes: (537012.5.peg.1324 and 537012.5.peg.3561) or (537012.5.peg.1324 and 537012.5.peg.3885) or (537012.5.peg.1324 and 537012.5.peg.560) or (537012.5.peg.2640 and 537012.5.peg.2642 and 537012.5.peg.3561 and 537012.5.peg.3885 and 537012.5.peg.560) or (537012.5.peg.2640 and 537012.5.peg.3561) or (537012.5.peg.2640 and 537012.5.peg.3885)

42. 13-methyl-3-oxo-tetra-decanoyl-ACPNADP+ oxidoreductase (3OAR13M14), EC 1.1.1.100
   13-methyl-3-oxo-tetra-decanoyl-ACP + proton + Nicotinamide adenine dinucleotide phosphate - reduced <=> 13-methyl-3-hydroxy-tetra-decanoyl-ACP + Nicotinamide adenine dinucleotide phosphate  (cytosol)
   Genes: 537012.5.peg.2321 or 537012.5.peg.2639 or 537012.5.peg.2649 or (537012.5.peg.3882 and 537012.5.peg.436) or 537012.5.peg.67

43. 13-methyl-3-hydroxy-tetra-decanoyl-ACP hydro-lyase (3HAD13M14), EC 4.2.1.59
   13-methyl-3-hydroxy-tetra-decanoyl-ACP => 13-methyl-trans-tetra-dec-2-enoyl-ACP + Water  (cytosol)
   Genes: 537012.5.peg.2868

44. 13-methyl-trans-tetra-dec-2-enoyl-ACPNAD+ oxidoreductase (A-specific) (EAR13M14x), EC 1.3.1.9
   13-methyl-trans-tetra-dec-2-enoyl-ACP + proton + Nicotinamide adenine dinucleotide - reduced => 13-methyl-tetra-decanoyl-ACP + Nicotinamide adenine dinucleotide  (cytosol)
   Genes: 537012.5.peg.2820

45. 13-methyl-tetra-decanoyl-ACPmalonyl-[acyl-carrier-protein] C-acyltransferase (decarboxylating) (3OAS13M14), EC 2.3.1.41
   13-methyl-tetra-decanoyl-ACP + proton + Malonyl-[acyl-carrier protein] => 15-methyl-3-oxo-hexa-decanoyl-ACP + acyl carrier protein + Carbon dioxide  (cytosol)
   Genes: (537012.5.peg.1324 and 537012.5.peg.3561) or (537012.5.peg.1324 and 537012.5.peg.3885) or (537012.5.peg.1324 and 537012.5.peg.560) or (537012.5.peg.2640 and 537012.5.peg.2642 and 537012.5.peg.3561 and 537012.5.peg.3885 and 537012.5.peg.560) or (537012.5.peg.2640 and 537012.5.peg.3561) or (537012.5.peg.2640 and 537012.5.peg.3885)

46. 15-methyl-3-oxo-hexa-decanoyl-ACPNADP+ oxidoreductase (3OAR15M16), EC 1.1.1.100
   15-methyl-3-oxo-hexa-decanoyl-ACP + proton + Nicotinamide adenine dinucleotide phosphate - reduced <=> 15-methyl-3-hydroxy-hexa-decanoyl-ACP + Nicotinamide adenine dinucleotide phosphate  (cytosol)
   Genes: 537012.5.peg.2321 or 537012.5.peg.2639 or 537012.5.peg.2649 or (537012.5.peg.3882 and 537012.5.peg.436) or 537012.5.peg.67

47. 15-methyl-3-hydroxy-hexa-decanoyl-ACP hydro-lyase (3HAD15M16), EC 4.2.1.59
   15-methyl-3-hydroxy-hexa-decanoyl-ACP => 15-methyl-trans-hexa-dec-2-enoyl-ACP + Water  (cytosol)
   Genes: 537012.5.peg.2868

48. 15-methyl-trans-hexa-dec-2-enoyl-ACPNAD+ oxidoreductase (A-specific) (EAR15M16x), EC 1.3.1.9
   15-methyl-trans-hexa-dec-2-enoyl-ACP + proton + Nicotinamide adenine dinucleotide - reduced => 15-methyl-hexa-decanoyl-ACP + Nicotinamide adenine dinucleotide  (cytosol)
   Genes: 537012.5.peg.2820

49. 4-methyl-3-oxo-hexanoyl-ACPmalonyl-[acyl-carrier-protein] C-acyltransferase (decarboxylating) (3OAS4M3O6), EC 2.3.1.41
   2-methylbutanoyl-ACP,2-methylbutyryl-ACP + proton + Malonyl-[acyl-carrier protein] => 4-methyl-3-oxo-hexanoyl-ACP + acyl carrier protein + Carbon dioxide  (cytosol)
   Genes: (537012.5.peg.1324 and 537012.5.peg.3561) or (537012.5.peg.1324 and 537012.5.peg.3885) or (537012.5.peg.1324 and 537012.5.peg.560) or (537012.5.peg.2640 and 537012.5.peg.2642 and 537012.5.peg.3561 and 537012.5.peg.3885 and 537012.5.peg.560) or (537012.5.peg.2640 and 537012.5.peg.3561) or (537012.5.peg.2640 and 537012.5.peg.3885)

50. 4-methyl-3-oxo-hexanoyl-ACPNADP+ oxidoreductase (3OAR4M6), EC 1.1.1.100
   4-methyl-3-oxo-hexanoyl-ACP + proton + Nicotinamide adenine dinucleotide phosphate - reduced <=> 4-methyl-3-hydroxy-hexanoyl-ACP + Nicotinamide adenine dinucleotide phosphate  (cytosol)
   Genes: 537012.5.peg.2321 or 537012.5.peg.2639 or 537012.5.peg.2649 or (537012.5.peg.3882 and 537012.5.peg.436) or 537012.5.peg.67

51. 4-methyl-3-hydroxy-hexanoyl-ACP hydro-lyase (3HAD4M6), EC 4.2.1.59
   4-methyl-3-hydroxy-hexanoyl-ACP => 4-methyl-trans-hex-2-enoyl-ACP + Water  (cytosol)
   Genes: 537012.5.peg.2868

52. 4-methyl-trans-hex-2-enoyl-ACPNAD+ oxidoreductase (A-specific) (EAR4M6x), EC 1.3.1.9
   4-methyl-trans-hex-2-enoyl-ACP + proton + Nicotinamide adenine dinucleotide - reduced => 4-methyl-hexanoyl-ACP + Nicotinamide adenine dinucleotide  (cytosol)
   Genes: 537012.5.peg.2820

53. 4-methyl-hexanoyl-ACPmalonyl-[acyl-carrier-protein] C-acyltransferase (decarboxylating) (3OAS4M6), EC 2.3.1.41
   4-methyl-hexanoyl-ACP + proton + Malonyl-[acyl-carrier protein] => 6-methyl-3-oxo-octanoyl-ACP + acyl carrier protein + Carbon dioxide  (cytosol)
   Genes: (537012.5.peg.1324 and 537012.5.peg.3561) or (537012.5.peg.1324 and 537012.5.peg.3885) or (537012.5.peg.1324 and 537012.5.peg.560) or (537012.5.peg.2640 and 537012.5.peg.2642 and 537012.5.peg.3561 and 537012.5.peg.3885 and 537012.5.peg.560) or (537012.5.peg.2640 and 537012.5.peg.3561) or (537012.5.peg.2640 and 537012.5.peg.3885)

54. 6-methyl-3-oxo-octanoyl-ACPNADP+ oxidoreductase (3OAR6M8), EC 1.1.1.100
   6-methyl-3-oxo-octanoyl-ACP + proton + Nicotinamide adenine dinucleotide phosphate - reduced <=> 6-methyl-3-hydroxy-octanoyl-ACP + Nicotinamide adenine dinucleotide phosphate  (cytosol)
   Genes: 537012.5.peg.2321 or 537012.5.peg.2639 or 537012.5.peg.2649 or (537012.5.peg.3882 and 537012.5.peg.436) or 537012.5.peg.67

55. 6-methyl-3-hydroxy-octanoyl-ACP hydro-lyase (3HAD6M8), EC 4.2.1.59
   6-methyl-3-hydroxy-octanoyl-ACP => 6-methyl-trans-oct-2-enoyl-ACP + Water  (cytosol)
   Genes: 537012.5.peg.2868

56. 6-methyl-trans-oct-2-enoyl-ACPNAD+ oxidoreductase (A-specific) (EAR6M8x), EC 1.3.1.9
   6-methyl-trans-oct-2-enoyl-ACP + proton + Nicotinamide adenine dinucleotide - reduced => 6-methyl-octanoyl-ACP + Nicotinamide adenine dinucleotide  (cytosol)
   Genes: 537012.5.peg.2820

57. 6-methyl-octanoyl-ACPmalonyl-[acyl-carrier-protein] C-acyltransferase (decarboxylating) (3OAS6M8), EC 2.3.1.41
   6-methyl-octanoyl-ACP + proton + Malonyl-[acyl-carrier protein] => 8-methyl-3-oxo-decanoyl-ACP + acyl carrier protein + Carbon dioxide  (cytosol)
   Genes: (537012.5.peg.1324 and 537012.5.peg.3561) or (537012.5.peg.1324 and 537012.5.peg.3885) or (537012.5.peg.1324 and 537012.5.peg.560) or (537012.5.peg.2640 and 537012.5.peg.2642 and 537012.5.peg.3561 and 537012.5.peg.3885 and 537012.5.peg.560) or (537012.5.peg.2640 and 537012.5.peg.3561) or (537012.5.peg.2640 and 537012.5.peg.3885)